Galactose metabolism in Pseudoalteromonas translucida TAC125
Subsystem of Pseudoalteromonas haloplanktis TAC125 (ModelSEED/ProjectNotebooks), a genome-scale metabolic model of Pseudoalteromonas translucida TAC125. It holds 3 reactions and 3 genes.
The model file names no subsystems; reactions are grouped by the subsystem or pathway that their identifiers have in BiGG, VMH, KEGG or MetaCyc, so a group may be only a fragment of its pathway.

1. ATP:D-galactose 1-phosphotransferase, EC 2.7.1.6
   ATP + Galactose <-> ADP + D-Galactose 1-phosphate  (cytosol)
   Genes: peg_1161

2. UTP:alpha-D-hexose-1-phosphate uridylyltransferase, EC 2.7.7.10
   UTP + D-Galactose 1-phosphate <-> PPi + UDP-galactose  (cytosol)
   Genes: peg_1162

3. UDPglucose 4-epimerase, EC 5.1.3.2
   UDP-glucose <-> UDP-galactose  (cytosol)
   Genes: peg_452